Cardiolipin Biosynthesis CL(16:0/18:1(9Z)/22:5(7Z,10Z,13Z,16Z,19Z)/22:6(4Z,7Z,10Z,13Z,16Z,19Z)) (SMP0637200)

Organism: Rattus norvegicus
Category: Metabolite Pathway / Metabolic

Description:
Cardiolipin (CL) is an important component of the inner mitochondrial membrane where it constitutes about 20% of the total lipid composition. It is essential for the optimal function of numerous enzymes that are involved in mitochondrial energy metabolism (Wikipedia). Cardiolipin biosynthesis occurs mainly in the mitochondria, but there also exists an alternative synthesis route for CDP-diacylglycerol that takes place in the endoplasmic reticulum. This second route may supplement this pathway. All membrane-localized enzymes are coloured dark green in the image. First, dihydroxyacetone phosphate (or glycerone phosphate) from glycolysis is used by the cytosolic enzyme glycerol-3-phosphate dehydrogenase [NAD(+)] to synthesize sn-glycerol 3-phosphate. Second, the mitochondrial outer membrane enzyme glycerol-3-phosphate acyltransferase esterifies an acyl-group to the sn-1 position of sn-glycerol 3-phosphate to form 1-acyl-sn-glycerol 3-phosphate (lysophosphatidic acid or LPA). Third, the enzyme 1-acyl-sn-glycerol-3-phosphate acyltransferase converts LPA into phosphatidic acid (PA or 1,2-diacyl-sn-glycerol 3-phosphate) by esterifying an acyl-group to the sn-2 position of the glycerol backbone. PA is then transferred to the inner mitochondrial membrane to continue cardiolipin synthesis. Fourth, magnesium-dependent phosphatidate cytidylyltransferase catalyzes the conversion of PA into CDP-diacylglycerol. Fifth, CDP-diacylglycerol--glycerol-3-phosphate 3-phosphatidyltransferase synthesizes phosphatidylglycerophosphate (PGP). Sixth, phosphatidylglycerophosphatase and protein-tyrosine phosphatase dephosphorylates PGP to form phosphatidylglycerol (PG). Last, cardiolipin synthase catalyzes the synthesis of cardiolipin by transferring a phosphatidyl group from a second CDP-diacylglycerol to PG. It requires a divalent metal cation cofactor.

References:
PMID 15057822, PMID 22673903, PMID 15489334, PMID 15632090